AGORA 1.03 Faecalibacterium prausnitzii L2-6: Vitamin B2 metabolism
Organism: Faecalibacterium prausnitzii L2-6
10 reactions and 7 genes.

- D-ribulose 5-phosphate(2-) -> 3,4-dihydroxy-2-butanone 4-phosphate + Formate + H+ in the cytosol. 3,4-Dihydroxy-2-butanone-4-phosphate synthase (EC 4.1.99.12), encoded by 718252.3.peg.579.
- 4-(1-D-Ribitylamino)-5-aminouracil + 3,4-dihydroxy-2-butanone 4-phosphate -> 6,7-Dimethyl-8-(1-D-ribityl)lumazine + 2 H2O + phosphate in the cytosol. riboflavin synthase (EC 2.5.1.78, 2.5.1.9), encoded by 718252.3.peg.578.
- 2 6,7-Dimethyl-8-(1-D-ribityl)lumazine -> 4-(1-D-Ribitylamino)-5-aminouracil + Riboflavin in the cytosol. riboflavin synthase (EC 2.5.1.9), encoded by 718252.3.peg.580.
- ATP + Riboflavin -> ADP + FMN + H+ in the cytosol. Riboflavin Kinase (EC 2.7.1.26), encoded by 718252.3.peg.1236.
- ATP + FMN + H+ -> FAD + Diphosphate in the cytosol. FMN Adenylyltransferase (EC 2.7.7.2), encoded by 718252.3.peg.1236.
- GTP + 3 H2O -> 2,5-Diamino-6-hydroxy-4-(5-phosphoribosylamino)-pyrimidine + Formate + 2 H+ + Diphosphate in the cytosol. GTP cyclohydrolase II, encoded by 718252.3.peg.579.
- 2,5-Diamino-6-hydroxy-4-(5-phosphoribosylamino)-pyrimidine + H2O + H+ -> 5-Amino-6-(5-phosphoribosylamino)uracil + Ammonium in the cytosol. diaminohydroxyphosphoribosylaminopyrimidine deaminase, encoded by 718252.3.peg.581.
- 5-Amino-6-(5-phosphoribosylamino)uracil + H+ + NADPH -> 5-Amino-6-(5-phosphoribitylamino)uracil + NADP+ in the cytosol. 5-amino-6-(5-phosphoribosylamino)uracil reductase (EC 1.1.1.193), encoded by 718252.3.peg.581.
- ATP + GTP -> AMP + Guanosine 3-diphosphate 5-triphosphate + H+ in the cytosol. GTP diphosphokinase (EC 2.7.6.5), encoded by 718252.3.peg.2344.
- H2O + NMN -> phosphate + N-Ribosylnicotinamide in the cytosol. 5-Nucleotidase (dTMP) (EC 3.1.3.35, 3.1.3.5, 3.1.3.89), encoded by 718252.3.peg.1715.